Folate biosynthesis in Mycobacterium marinum
Subsystem of 1781.90 (emmamglass/ProbioticsAndWomensHealth), a genome-scale metabolic model of Mycobacterium marinum. It holds 15 reactions and 17 genes.
The model file names no subsystems; reactions are grouped by the subsystem or pathway that their identifiers have in BiGG, VMH, KEGG or MetaCyc, so a group may be only a fragment of its pathway.
Identifiers like rha:RHA1_ro06665 are KEGG genes, often of other species, which seem to stand in for this genome's matching genes.

1. Aminodeoxychorismate Synthase, EC 2.6.1.85
   Chorismate + L-Glutamine <-> ADC + L-Glutamate  (cytosol)
   Genes: rha:RHA1_ro06665 or mmi:MMAR_0015 or mmae:MMARE11_43020

2. 7,8-dihydrofolate synthetase, EC 6.3.2.12, 6.3.2.17
   ATP + L-Glutamate + Dihydropteroate -> ADP + Phosphate + H+ + Dihydrofolate  (cytosol)
   Genes: mli:MULP_04030

3. Aminodeoxychorismate Lyase, EC 4.1.3.38
   ADC -> Pyruvate + H+ + ABEE  (cytosol)
   Genes: mmi:MMAR_4873

4. (2-amino-4-hydroxy-7,8-dihydropteridin-6-yl)methyl-diphosphate:4-aminobenzoate 2-amino-4-hydroxydihydropteridine-6-methenyltransferase, EC 2.5.1.15
   ABEE + 2-Amino-4-hydroxy-6-hydroxymethyl-7-8-dihydropteridinediphosphate -> Dihydropteroate + PPi  (cytosol)
   Genes: mmi:MMAR_5111 or mli:MULP_04404

5. 2-Amino-4-hydroxy-6-hydroxymethyl-7,8-dihydropteridine:4-, EC 2.5.1.15
   ABEE + 6-hydroxymethyl dihydropterin <-> H2O + Dihydropteroate  (cytosol)
   Genes: mmi:MMAR_5111 or mli:MULP_04404

6. Molybdenum Cofactor Biosynthesis Protein 1, EC 4.1.99.18
   H2O + GTP -> 8-amino-2,12,12-trihydroxy-4,4a,5a,6,9,10,11,11a,12,12a-decahydro-[1,3,2]dioxaphosphinino[4',5':5,6]pyrano[3,2-g]pteridine 2-oxide + PPi + H+  (cytosol)
   Genes: mtuh:I917_06110 or sur:STAUR_4688 or mmae:MMARE11_44880

7. Gtp 8,9-Hydrolase, EC 3.5.4.16
   H2O + GTP -> Formamidopyrimidine nucleoside triphosphate + H+  (cytosol)
   Genes: mmi:MMAR_5112 or mmi:MMAR_2992 or fnf:BSQ88_09570

8. Formamidopyrimidine Nucleoside Triphosphate Amidohydrolase, EC 3.5.4.16
   H2O + Formamidopyrimidine nucleoside triphosphate <-> 2,5-Diaminopyrimidine nucleoside triphosphate + Formate + H+  (cytosol)
   Genes: mmi:MMAR_5112 or mmi:MMAR_2992 or fnf:BSQ88_09570

9. 2,5-Diaminopyrimidine Nucleoside Triphosphate Mutase, EC 3.5.4.16
   2,5-Diaminopyrimidine nucleoside triphosphate <-> 2,5-Diamino-6-(5'-triphosphoryl-3',4'-trihydroxy-2'-oxopentyl)- amino-4-oxopyrimidine  (cytosol)
   Genes: mmi:MMAR_5112 or mmi:MMAR_2992 or fnf:BSQ88_09570

10. 2-Amino-4-Hydroxy-6-(Erythro-1,2,3-Trihydroxypropyl) Dihydropteridine Triphosphate Hydrolase, EC 3.5.4.16
   2,5-Diamino-6-(5'-triphosphoryl-3',4'-trihydroxy-2'-oxopentyl)- amino-4-oxopyrimidine -> H2O + 7,8-Dihydroneopterin 3'-triphosphate  (cytosol)
   Genes: mmi:MMAR_5112 or mmi:MMAR_2992 or fnf:BSQ88_09570

11. 2-Amino-4-Hydroxy-6-(Erythro-1,2,3-Trihydroxypropyl) Dihydropteridine Triphosphate Lyase, EC 4.2.3.12
   7,8-Dihydroneopterin 3'-triphosphate <-> 6-Pyruvoyltetrahydropterin + Triphosphate  (cytosol)
   Genes: mmi:MMAR_3376

12. 7,8-Dihydroneopterin 3'-Triphosphate Acetaldehyde-Lyase (6-Carboxy-5,6,7,8-Tetrahydropterin And Triphosphate-Forming), EC 4.1.2.50
   H2O + 7,8-Dihydroneopterin 3'-triphosphate <-> 2-amino-4-oxo-3,4,5,6,7,8-hexahydropteridine-6-carboxylate + H+ + Acetaldehyde + Triphosphate  (cytosol)
   Genes: mmi:MMAR_3376

13. 2-Amino-4-Hydroxy-6-(Erythro-1,2,3-Trihydroxypropyl) Dihydropteridine Triphosphate Phosphohydrolase (Alkaline Optimum), EC 3.1.3.1
   3 H2O + 7,8-Dihydroneopterin 3'-triphosphate -> Dihydroneopterin + 3 Phosphate + 2 H+  (cytosol)
   Genes: bac:BamMC406_4384

14. Dihydroneopterin Aldolase, EC 4.1.2.25
   Dihydroneopterin <-> Glycolaldehyde + 6-hydroxymethyl dihydropterin  (cytosol)
   Genes: mmi:MMAR_5110

15. 2-amino-4-hydroxy-6-hydroxymethyldihydropteridine diphosphokinase, EC 2.7.6.3
   6-hydroxymethyl dihydropterin + ATP <-> 2-Amino-4-hydroxy-6-hydroxymethyl-7-8-dihydropteridinediphosphate + AMP + 2 H+  (cytosol)
   Genes: mmae:MMARE11_49310